One subsystem of Path2Models BMID000000140716, a genome-scale metabolic model of Synechocystis sp. PCC 6803 substr. PCC-N: 14 reactions and 20 genes.
The model assigns no subsystems; reactions are grouped by the KEGG pathway of their KEGG reaction, so a group may be only a fragment of its pathway. Arrows are two-way because the pipeline did not curate directions.

1. UDP-N-acetylmuramoyl-L-alanyl-D-glutamyl-meso-2,6-diaminoheptanedioate:D-alanyl-D-alanine ligase(ADP-forming), EC 6.3.2.10, 6.3.2.15
   H(+) + UDP-N-acetylmuramoyl-L-alanyl-D-glutamyl-6-carboxy-L-lysyl-D-alanyl-D-alanine + ADP + phosphate <=> UDP-N-acetylmuramoyl-L-alanyl-D-gamma-glutamyl-meso-2,6-diaminoheptanedioate(4-) + ATP + D-alanyl-D-alanine  (intracellular)
   Genes: SYNPCCN_1595 or MetaCyc_GJOT_1616_MONOMER
   KEGG R04617

2. D-alanine:D-alanine ligase (ADP-forming), EC 6.3.2.4
   H(+) + D-alanyl-D-alanine + ADP + phosphate <=> 2 D-alanine zwitterion + ATP  (intracellular)
   Genes: SYNPCCN_1100 or MetaCyc_GJOT_1115_MONOMER
   KEGG R01150

3. UDP-N-acetylmuramoyl-L-alanyl-D-glutamyl-L-lysine:alanyl-D-alanine ligase (ADP-forming), EC 6.3.2.10
   H(+) + ADP + UDP-N-acetyl-alpha-D-muramoyl-L-alanyl-gamma-D-glutamyl-L-lysyl-D-alanyl-D-alanine + phosphate <=> ATP + D-alanyl-D-alanine + UDP-N-acetylmuramoyl-L-alanyl-D-gamma-glutamyl-L-lysine(3-)  (intracellular)
   Genes: SYNPCCN_1595
   KEGG R04573

4. UDP-N-acetylmuramoyl-L-alanyl-D-glutamate:(L)-meso-2,6-diaminoheptanedioate gamma-ligase (ADP-forming), EC 6.3.2.13
   H(+) + UDP-N-acetylmuramoyl-L-alanyl-D-gamma-glutamyl-meso-2,6-diaminoheptanedioate(4-) + ADP + phosphate <=> ATP + meso-2,6-diaminopimelic acid dizwitterion + UDP-N-acetylmuramoyl-L-alanyl-D-glutamate(4-)  (intracellular)
   Genes: SYNPCCN_2850 or MetaCyc_GJOT_2898_MONOMER
   KEGG R02788

5. UDP-N-acetylmuramoyl-L-alanine:D-glutamate ligase(ADP-forming), EC 6.3.2.9
   H(+) + ADP + phosphate + UDP-N-acetylmuramoyl-L-alanyl-D-glutamate(4-) <=> UDP-N-acetylmuramoyl-L-alaninate(3-) + ATP + D-glutamate  (intracellular)
   Genes: SYNPCCN_1136 or MetaCyc_GJOT_1151_MONOMER
   KEGG R02783

6. UDP-N-acetylmuramate:L-alanine ligase (ADP-forming), EC 6.3.2.8
   H(+) + UDP-N-acetylmuramoyl-L-alaninate(3-) + ADP + phosphate <=> ATP + L-alanine zwitterion + UDP-N-acetyl-alpha-D-muramate  (intracellular)
   Genes: SYNPCCN_2928 or MetaCyc_GJOT_2978_MONOMER
   KEGG R03193

7. UDP-N-acetylmuramate:NADP+ oxidoreductase, EC 1.1.1.158
   H(+) + NADH(2-) + UDP-N-acetyl-3-O-(1-carboxylatovinyl)-alpha-D-glucosamine <=> UDP-N-acetyl-alpha-D-muramate + NAD(+)  (intracellular)
   Genes: SYNPCCN_2929
   KEGG R03191

8. UDP-N-acetylmuramate:NADP+ oxidoreductase, EC 1.1.1.158
   H(+) + UDP-N-acetyl-3-O-(1-carboxylatovinyl)-alpha-D-glucosamine + NADPH <=> NADP(+) + UDP-N-acetyl-alpha-D-muramate  (intracellular)
   Genes: SYNPCCN_2929 or MetaCyc_GJOT_2979_MONOMER
   KEGG R03192

9. undecaprenyl-diphosphate phosphohydrolase, EC 3.6.1.27
   H2O + Undecaprenyl diphosphate <=> H(+) + ditrans,octacis-undecaprenyl phosphate + phosphate  (intracellular)
   Genes: SYNPCCN_2245 or MetaCyc_GJOT_2287_MONOMER
   KEGG R05627

10. UDPMurAc(oyl-L-Ala-D-gamma-Glu-L-Lys-D-Ala-D-Ala):undecaprenyl-phosphate phospho-N-acetylmuramoyl-pentapeptide-transferase, EC 2.7.8.13
   undecaprenyldiphosphonato-N-acetylmuramoyl-L-alanyl-D-gamma-glutamyl-L-lysyl-D-alanyl-D-alanine + UMP(2-) <=> UDP-N-acetyl-alpha-D-muramoyl-L-alanyl-gamma-D-glutamyl-L-lysyl-D-alanyl-D-alanine + ditrans,octacis-undecaprenyl phosphate  (intracellular)
   Genes: SYNPCCN_2803
   KEGG R05629

11. UDP-N-acetylmuramoyl-L-alanyl-gamma-D-glutamyl-meso-2,6-diaminopimeloyl-D-alanyl-D-alanine:undecaprenyl-phosphate phospho-N-acetylmuramoyl-pentapeptide-transferase, EC 2.7.8.13
   UDP-N-acetylmuramoyl-L-alanyl-D-glutamyl-6-carboxy-L-lysyl-D-alanyl-D-alanine + ditrans,octacis-undecaprenyl phosphate <=> N-acetylmuramoyl-L-alanyl-D-glutamyl-meso-2,6-diaminopimelyl-D-alanyl-D-alanine-diphosphoundecaprenol + UMP(2-)  (intracellular)
   Genes: SYNPCCN_2803 or MetaCyc_GJOT_2851_MONOMER
   KEGG R05630

12. UDP-N-acetyl-D-glucosamine:undecaprenyl-diphospho-N-acetylmuramoyl-L-alanyl-gamma-D-glutamyl-meso-2,6-diaminopimeloyl-D-alanyl-D-alanine 4-beta-N-acetylglucosaminlytransferase, EC 2.4.1.227
   H(+) + N-acetylmuramoyl-L-alanyl-D-glutamyl-meso-2,6-diaminopimelyl-D-alanyl-D-alanine-diphosphoundecaprenyl-N-acetylglucosamine + UDP <=> N-acetylmuramoyl-L-alanyl-D-glutamyl-meso-2,6-diaminopimelyl-D-alanyl-D-alanine-diphosphoundecaprenol + UDP-N-acetyl-alpha-D-glucosamine(2-)  (intracellular)
   Genes: SYNPCCN_3067 or MetaCyc_GJOT_3126_MONOMER
   KEGG R05032, R06174

13. Phosphoenolpyruvate:UDP-N-acetyl-D-glucosamine 1-carboxyvinyl-transferase, EC 2.5.1.7
   UDP-N-acetyl-alpha-D-glucosamine(2-) + phosphoenolpyruvate <=> UDP-N-acetyl-3-O-(1-carboxylatovinyl)-alpha-D-glucosamine + phosphate  (intracellular)
   Genes: SYNPCCN_2232 or MetaCyc_GJOT_2272_MONOMER
   KEGG R00660

14. UDP-N-acetyl-D-glucosamine:N-acetyl-alpha-D-muramyl(oyl-L-Ala-gamma-D-Glu-L-Lys-D-Ala-D-Ala)-diphosphoundecaprenol 4-beta-N-acetylglucosaminlytransferase, EC 2.4.1.227
   H(+) + undecaprenyldiphosphonato-N-acetyl-(N-acetylglucosaminyl)muramoyl-L-alanyl-gamma-D-glutamyl-L-lysyl-D-alanyl-D-alanine + UDP <=> undecaprenyldiphosphonato-N-acetylmuramoyl-L-alanyl-D-gamma-glutamyl-L-lysyl-D-alanyl-D-alanine + UDP-N-acetyl-alpha-D-glucosamine(2-)  (intracellular)
   Genes: SYNPCCN_3067 or MetaCyc_GJOT_3126_MONOMER
   KEGG R05662, R06173

Subsystem: Peptidoglycan biosynthesis